One subsystem of Achromobacter xylosoxidans GCA_001810925.1 (cristalzucsd/Achromobacter_xylosoxidans), a genome-scale metabolic model of Achromobacter xylosoxidans: 18 reactions and 21 genes.
The model file names no subsystems; reactions are grouped by the subsystem or pathway that their identifiers have in BiGG, VMH, KEGG or MetaCyc, so a group may be only a fragment of its pathway.

1. Homoserine O-succinyltransferase, EC 2.3.1.46
   L-Homoserine + Succinyl-CoA => O-Succinyl-L-homoserine + Coenzyme A  (cytoplasm)
   Rhea 22010, 22011; KEGG R01777; MetaNetX MNXR100741

2. O-succinylhomoserine lyase (L-cysteine), EC 2.5.1.48
   L-Cysteine + O-Succinyl-L-homoserine => H+ + L-Cystathionine + Succinate  (cytoplasm)
   Genes: G_OFL35497__46__1
   Rhea 20398, 20399; KEGG R03260; MetaNetX MNXR104380

3. Cystathionine b-lyase, EC 4.4.1.8
   L-Cystathionine + H2O => Ammonium + Pyruvate + L-Homocysteine  (cytoplasm)
   Genes: G_OFL40663__46__1 or G_OFL40823__46__1 or G_OFL41141__46__1 or G_OFL34455__46__1
   Rhea 13967, 13965; KEGG R01286; MetaNetX MNXR96469

4. Methionine synthase, EC 2.1.1.13
   5-Methyltetrahydrofolate + L-Homocysteine => H+ + L-Methionine + 5,6,7,8-Tetrahydrofolate  (cytoplasm)
   Genes: G_OFL42116__46__1 or G_OFL43951__46__1 or G_OFL35018__46__1 or G_OFL31656__46__1
   Rhea 11173, 11175; KEGG R00946; MetaNetX MNXR101481

5. Methionine adenosyltransferase, EC 2.5.1.6
   L-Methionine + ATP + H2O => Phosphate + S-Adenosyl-L-methionine + Diphosphate  (cytoplasm)
   Genes: G_OFL34385__46__1
   Rhea 21082, 21081; KEGG R00177; MetaNetX MNXR101407

6. Homocysteine S-methyltransferase, EC 2.1.1.10
   S-Adenosyl-L-methionine + L-Homocysteine => H+ + L-Methionine + S-Adenosyl-L-homocysteine  (cytoplasm)
   Genes: G_OFL38329__46__1
   Rhea 21820, 21823; KEGG R00650; MetaNetX MNXR100577

7. S-adenosylhomocysteine nucleosidase, EC 3.2.2.9
   S-Adenosyl-L-homocysteine + H2O => S-Ribosyl-L-homocysteine + Adenine  (cytoplasm)
   Rhea 17806, 17808; KEGG R00194; MetaNetX MNXR95625

8. S-ribosylhomocysteine cleavage enzyme, EC 4.4.1.21
   S-Ribosyl-L-homocysteine => 4,5-dihydroxy-2,3-pentanedione + L-Homocysteine  (cytoplasm)
   Rhea 17754, 17753; KEGG R01291; MetaNetX MNXR104026

9. Autoinducer-2 kinase
   4,5-dihydroxy-2,3-pentanedione + ATP => H+ + ADP + (4S)-4-hydroxy-5-phosphonooxypentane-2,3-dione  (cytoplasm)
   Genes: G_OFL42197__46__1

10. Phospho-AI-2 isomerase
   (4S)-4-hydroxy-5-phosphonooxypentane-2,3-dione => 3-hydroxy-5-phosphonooxypentane-2,4-dione  (cytoplasm)

11. 3-hydroxy-2,4-pentadione 5-phosphate thiolase
   3-hydroxy-5-phosphonooxypentane-2,4-dione + Coenzyme A => Dihydroxyacetone phosphate + Acetyl-CoA  (cytoplasm)

12. L-amino acid N-acyltransferase
   Acetyl-CoA + L-Methionine <=> H+ + N-Acetylmethionine + Coenzyme A  (cytoplasm)
   Genes: G_OFL37574__46__1

13. 4,5-dihydroxy-2,3-pentanedione cyclization (spontaneous)
   4,5-dihydroxy-2,3-pentanedione => (2R,4S)-2-methyl-2,4-dihydroxydihydrofuran-3-one  (cytoplasm)
   Genes: none (spontaneous)
   Rhea 35157, 35158; MetaNetX MNXR97442

14. (2R,4S)-2-methyl-2,3,3,4-tetrahydroxytetrahydrofuran synthesis (spontaneous)
   (2R,4S)-2-methyl-2,4-dihydroxydihydrofuran-3-one + H2O => (2R,4S)-2-methyl-2,3,3,4-tetrahydroxytetrahydrofuran  (cytoplasm)
   Genes: none (spontaneous)
   Rhea 35161, 35162; MetaNetX MNXR101756

15. Methionine oxidation 2 (spontaneous)
   L-Methionine + Hydrogen peroxide => H2O + L-methionine-R-sulfoxide  (cytoplasm)
   Genes: G_OFL36267__46__1 or G_OFL42069__46__1
   MetaNetX MNXR138590

16. L-methionine-R-sulfoxide reductase, EC 1.8.4.14
   Reduced thioredoxin + L-methionine-R-sulfoxide => L-Methionine + Oxidized thioredoxin + H2O  (cytoplasm)
   Genes: G_OFL39594__46__1 or G_OFL33458__46__1 or G_OFL38238__46__1 or (G_OFL39594__46__1 and G_OFL33458__46__1) or G_OFL36274__46__1 or G_OFL40806__46__1
   KEGG R07608; MetaNetX MNXR138594

17. Methionine oxidation (spontaneous)
   L-Methionine + Hydrogen peroxide => H2O + L-Methionine Sulfoxide  (cytoplasm)
   Genes: G_OFL36303__46__1
   MetaNetX MNXR101479

18. L-methionine-S-oxide reductase, EC 1.8.4.14, 1.8.4.13
   Reduced thioredoxin + L-Methionine Sulfoxide => L-Methionine + Oxidized thioredoxin + H2O  (cytoplasm)
   Genes: G_OFL39594__46__1 or G_OFL33458__46__1 or G_OFL38238__46__1 or (G_OFL39594__46__1 and G_OFL33458__46__1) or G_OFL36274__46__1 or G_OFL40806__46__1
   KEGG R02025; MetaNetX MNXR101484

Subsystem: Methionine Metabolism